One subsystem of AGORA2 Escherichia coli NCCP15657, a genome-scale metabolic model of Escherichia coli NCCP15657, version 2.01: 16 reactions and 29 genes.

- 2-Hydroxybutyrate + NAD+ <=> 2-Oxobutanoate + H+ + NADH in the cytosol. 2-Hydroxybutyrate:NAD+ Oxidoreductase (EC 1.1.1.27), encoded by WAK_RS0106475.
- 2-Oxobutanoate + CoA => Formate + Propanoyl-CoA in the cytosol. 2-Oxobutanoate formate lyase (EC 2.3.1.54), encoded by (WAK_RS0106280 or WAK_RS0120605 or WAK_RS0114555) or WAK_RS0114555.
- H2O + Oxaloacetate + Propanoyl-CoA => 2-methylcitrate(3-) + CoA + H+ in the cytosol. 2-Methylcitrate Synthase (EC 2.3.3.5), encoded by (WP_001285909.1 or WAK_RS0118290) or WAK_RS0124025.
- 2-methylcitrate(3-) => (Z)-but-2-ene-1,2,3-tricarboxylate + H2O in the cytosol. 2-methylcitrate dehydratase (EC 4.2.1.79), encoded by WAK_RS0118295 or WP_001275861.1.
- (Z)-but-2-ene-1,2,3-tricarboxylate + H2O => (2S,3R)-3-hydroxybutane-1,2,3-tricarboxylate in the cytosol. 2-methylisocitrate dehydratase (EC 4.2.1.99), no gene assigned.
- (2S,3R)-3-hydroxybutane-1,2,3-tricarboxylate <=> Pyruvate + Succinate in the cytosol. methylisocitrate lyase (EC 4.1.3.30), encoded by WAK_RS0118285 or WP_000052205.1.
- Malonyl-CoA + Pyruvate <=> Acetyl-CoA + Oxaloacetate in the cytosol. Malonyl CoA pyruvate carboxytransferase, encoded by WAK_RS0101125.
- (S)-methylmalonyl-CoA(5-) + Pyruvate <=> Oxaloacetate + Propanoyl-CoA in the cytosol. S 2 Methyl 3 oxopropanoyl CoA pyruvate carboxyltransferase, encoded by WAK_RS0101125.
- phosphate + Propanoyl-CoA => CoA + Propanoyl phosphate in the cytosol. Phosphate acetyltransferase (EC 2.3.1.8), encoded by WP_000086722.1 or WAK_RS0110485 or WP_000582978.1.
- ADP + Propanoyl phosphate <=> ATP + Propionate in the cytosol. Propionate kinase (EC 2.7.2.1), encoded by (WAK_RS0110480 or WP_000095707.1 or WAK_RS0114560) or WAK_RS0114560 or WAK_RS0114560.
- ATP + CoA + Propionate => ADP + phosphate + Propanoyl-CoA in the cytosol. Acetate Coenzyme A Ligase (ADP-Forming) (EC 6.2.1.13), encoded by (WP_000078239.1 or WAK_RS0101495) and WAK_RS0118300.
- ATP + CoA + Propionate => AMP + Propanoyl-CoA + Diphosphate in the cytosol. Acetyl Coenzyme A Synthase (Propionate) (EC 6.2.1.17), encoded by WAK_RS0118300.
- 3-hydroxypropionate + NAD+ <=> H+ + 3-oxopropanoate + NADH in the cytosol. 3-Hydroxypropionate Dehydrogenase (EC 1.1.1.59), encoded by WAK_RS0100485.
- CoA + 3-oxopropanoate + NADP+ <=> H+ + Malonyl-CoA + NADPH in the cytosol. 3-Oxopropanoate:NADP+ oxidoreductase (decarboxylating, CoA-acetylating), encoded by WP_001289165.1 or WP_000799956.1 or WAK_RS0108765.
- Acetoacetate + ATP + CoA => Acetoacetyl-CoA + AMP + Diphosphate in the cytosol. Acetoacetyl Coenzyme A:Acetate Coa-Transferase (EC 6.2.1.16), encoded by (WP_001295492.1 or WAK_RS0105290) and unknown gene.
- Succinyl-CoA <=> (R)-methylmalonyl-CoA(5-) in the cytosol. Methylmalonyl-CoA mutase (EC 5.4.99.2), encoded by WP_000073247.1 or WAK_RS0113510.

Genes: WAK_RS0106475, WAK_RS0100485, WP_001295492.1, WAK_RS0105290, WP_000078239.1, WAK_RS0101495, WAK_RS0118300, WAK_RS0101125, WAK_RS0118295, WP_001275861.1, WAK_RS0118285, WP_000052205.1, WP_001285909.1, WAK_RS0118290, WAK_RS0124025, WP_000073247.1, WAK_RS0113510, WP_001289165.1, WP_000799956.1, WAK_RS0108765, WAK_RS0106280, WAK_RS0120605, WAK_RS0114555, WAK_RS0110480, WP_000095707.1, WAK_RS0114560, WP_000086722.1, WAK_RS0110485, WP_000582978.1

Subsystem: Propanoate metabolism